A KEGG organism pathway
Organism: Burkholderia sp. HB1 (Prokaryotes > Bacteria > Betaproteobacteria > Burkholderia)
The steps and any description are KEGG's general ones. This genome's genes are matched to them by orthology.

Genes
* AC233_17155: flagellar hook-basal body protein FliE [K02408]
* AC233_17160: flagellar M-ring protein FliF [K02409]
* fliG (AC233_17165): flagellar motor switch protein G [K02410]
* AC233_17170: flagellar assembly protein FliH [K02411]
* AC233_17175: ATP synthase [K02412; EC 7.4.2.8]
* AC233_17180: flagellar export protein FliJ [K02413]
* AC233_17185: flagellar hook-length control protein [K02414]
* AC233_17190: flagellar basal body protein FliL [K02415]
* fliM (AC233_17195): flagellar motor switch protein FliM [K02416]
* AC233_17200: flagellar motor switch protein FliN [K02417]
* AC233_17205: flagellar biosynthesis protein FliO [K02418]
* fliP (AC233_17210): flagellar biosynthesis protein flip [K02419]
* AC233_17215: flagellar biosynthetic protein FliQ [K02420]
* AC233_17220: flagellar biosynthesis protein FliR [K02421]
* AC233_17325: flagellar biosynthesis protein FlhA [K02400]
* AC233_17330: flagellar biosynthesis protein FlhB [K02401]
* AC233_17285: flagellar basal body P-ring biosynthesis protein FlgA [K02386]
* flgB (AC233_17280): flagellar basal body rod protein FlgB [K02387]
* flgC (AC233_17275): flagellar basal body rod protein FlgC [K02388]
* AC233_17270: flagellar basal body rod modification protein FlgD [K02389]
* AC233_17265: flagellar hook protein FlgE [K02390]
* flgF (AC233_17260): flagellar basal body rod protein FlgF [K02391]
* flgG (AC233_17255): flagellar basal body rod protein FlgG [K02392]
* AC233_16370: flagellar L-ring protein FlgH [K02393]
* AC233_17250: flagellar L-ring protein FlgH [K02393]
* AC233_17245: flagellar P-ring protein FlgI [K02394]
* flgJ (AC233_17240): flagellar rod assembly protein FlgJ [K02395]
* flgK (AC233_17230): flagellar hook protein FlgK [K02396]
* flgL (AC233_17225): flagellar hook protein FlgL [K02397]
* AC233_17465: flagellin [K02406]
* AC233_17470: flagellar hook protein FliD [K02407]
* AC233_17150: flagellar biosynthesis protein FliS [K02422]
* AC233_17145: flagellar biosynthesis protein FliT [K02423]
* AC233_17475: flagellar protein FliT [K02423]
* AC233_17400: flagellar motor protein MotA [K02556]
* AC233_23940: flagellar motor protein MotA [K02556]
* AC233_29150: flagellar motor protein MotA [K02556]
* AC233_17395: flagellar motor protein MotB [K02557]
* AC233_23945: flagellar motor protein MotB [K02557]
* AC233_29155: motility protein B [K02557]
* AC233_17290: flagellar biosynthesis anti-sigma factor FlgM [K02398]
* AC233_17295: flagellar biosynthesis protein FlgN [K02399]
* AC233_07020: cysteine ABC transporter substrate-binding protein [K02424]
* AC233_12200: amino acid ABC transporter substrate-binding protein [K02424]
* AC233_24705: RNA polymerase subunit sigma-70 [K03086]
* AC233_25130: RNA polymerase sigma factor RpoD [K03086]
* AC233_17410: transcriptional regulator [K02403]
* AC233_28950: flagellar transcriptional regulator FlhD [K02403]
* AC233_17405: transcriptional regulator [K02402]
* AC233_28945: flagellar transcriptional regulator FlhC [K02402]
* AC233_01795: RNA polymerase subunit sigma-54 [K03092]
* AC233_20660: RNA polymerase factor sigma-54 [K03092]
* AC233_17310: RNA polymerase sigma70 [K02405]

The pathway described above: Flagellar assembly - Burkholderia sp. HB1
KEGG pathway buq02040
Class: Cellular Processes > Cell motility
